A KEGG organism pathway
Organism: Leptolyngbya sp. IPPAS B-1204 (Prokaryotes > Bacteria > Cyanobacteriota > Leptolyngbya)
Genes are placed on KEGG's reference pathway by orthology. The organism may not use every step.
Only part of this genome's gene assignments is listed here.

[Reactions]
* 3-Oxopropanoate <=> beta-Alanine. L-Alanine + 3-Oxopropanoate <=> Pyruvate + beta-Alanine (R00907, EC 2.6.1.18). Catalysed by beta-alanine--pyruvate transaminase: EDM05_63755.
* 1,3-Diaminopropane => 3-Aminopropanal. 1,3-Diaminopropane + Oxygen + H2O <=> 3-Aminopropanal + Ammonia + Hydrogen peroxide (R03139, EC 1.4.3.21). Catalysed by primary-amine oxidase: EDM05_59800.

This pathway is beta-Alanine metabolism - Leptolyngbya sp. IPPAS B-1204.
KEGG pathway lepi00410
Class: Metabolism > Metabolism of other amino acids
